One subsystem of Path2Models BMID000000140998, a genome-scale metabolic model of Borrelia turicatae (strain 91E135): 3 reactions.
The model assigns no subsystems; reactions are grouped by the KEGG pathway of their KEGG reaction, so a group may be only a fragment of its pathway. Arrows are two-way because the pipeline did not curate directions.

reaction | equation | compartment | EC | gene rule | PMID
7,8-dihydropteroate:L-glutamate ligase (ADP-forming) | H(+) + dihydrofolate(2-) + ADP + phosphate <-> ATP + L-glutamate + 7,8-dihydropteroate | intracellular | 6.3.2.12, 6.3.2.17 | - | -
5,6,7,8-tetrahydrofolate:NADP+ oxidoreductase | H(+) + dihydrofolate(2-) + NADPH <-> NADP(+) + (6S)-5,6,7,8-tetrahydrofolate | intracellular | 1.5.1.3 | - | -
7-aminomethyl-7-carbaguanine:NADP+ oxidoreductase | 3 H(+) + 7-cyano-7-deazaguanine + 2 NADPH <-> 7-ammoniomethyl-7-deazaguanine + 2 NADP(+) | intracellular | 1.7.1.13 | - | -

Subsystem: Folate biosynthesis